Lactobacillus plantarum strain SRCM101060 (Tjmoutinho/Lactobacillus): Naphthalene degradation
Organism: Lactiplantibacillus plantarum
7 reactions and 6 genes.
The model file names no subsystems; reactions are grouped by the subsystem or pathway that their identifiers have in BiGG, VMH, KEGG or MetaCyc, so a group may be only a fragment of its pathway.

1. rxn04723, EC 1.2.1.-
   H2O + NAD + 3-Methylsalicylaldehyde <=> NADH + 2 H+ + 3-Methylsalicylate  (cytosol)
   Genes: 1590_._268_._peg_._2286

2. (2-naphthyl)methanol:NAD+ oxidoreductase, EC 1.1.1.1
   NAD + (2-Naphthyl)methanol <=> NADH + H+ + 2-Naphthaldehyde  (cytosol)
   Genes: 1590_._268_._peg_._1251 or 1590_._268_._peg_._20 or 1590_._268_._peg_._2959 or 1590_._268_._peg_._2963 or 1590_._268_._peg_._464

3. rxn04737, EC 1.2.1.-
   H2O + NAD + 2-Naphthaldehyde <=> NADH + 2 H+ + 2-Naphthoic acid  (cytosol)
   Genes: 1590_._268_._peg_._2286

4. salicylaldehyde:NAD+ oxidoreductase, EC 1.2.1.-, 1.2.1.65
   H2O + NAD + Salicylaldehyde <=> NADH + 2 H+ + SALC  (cytosol)
   Genes: 1590_._268_._peg_._2286

5. 1-hydroxymethylnaphthalene:NAD+ oxidoreductase, EC 1.1.1.1
   NAD + 1-Naphthalenemethanol <=> NADH + H+ + 1-Naphthaldehyde  (cytosol)
   Genes: 1590_._268_._peg_._1251 or 1590_._268_._peg_._20 or 1590_._268_._peg_._2959 or 1590_._268_._peg_._2963 or 1590_._268_._peg_._464

6. rxn04727, EC 1.2.1.-
   H2O + NAD + 1-Naphthaldehyde <=> NADH + 2 H+ + 1-Naphthoic acid  (cytosol)
   Genes: 1590_._268_._peg_._2286

7. rxn04744, EC 1.2.1.-
   H2O + NAD + 4-Hydroxymethylsalicylaldehyde <=> NADH + 2 H+ + 4-Hydroxymethylsalicylate  (cytosol)
   Genes: 1590_._268_._peg_._2286

Genes: 1590_._268_._peg_._2286, 1590_._268_._peg_._1251, 1590_._268_._peg_._20, 1590_._268_._peg_._2959, 1590_._268_._peg_._2963, 1590_._268_._peg_._464